One subsystem of Leptolyngbya_sp.O-77 (paromita98/RECONSTRUCTION-OF-GENOME-SCALE-METABOLIC-MODEL), a genome-scale metabolic model of an organism or community that the file does not name: 33 reactions and 1 gene.

reaction | equation | compartment | EC | gene rule | PMID
Butanoate:CoA ligase (AMP-forming) | ATP + CoA + Butyrate -> PPi + H+ + AMP + Butyryl-CoA | cytosol | 6.2.1.2, 6.2.1.3 | NZ_AP017367_1_2399742_2401505 | -
Palmitate:CoA ligase (AMP-forming) | ATP + CoA + Palmitate -> PPi + H+ + AMP + Palmitoyl-CoA | cytosol | 6.2.1.2, 6.2.1.3 | NZ_AP017367_1_2399742_2401505 | -
FACOAL140(ISO) | ATP + CoA + fa1 -> PPi + AMP + fa1coa | cytosol | 6.2.1.2, 6.2.1.3 | NZ_AP017367_1_2399742_2401505 | -
FACOAL150(anteiso) | ATP + CoA + fa4 -> PPi + AMP + fa4coa | cytosol | 6.2.1.2, 6.2.1.3 | NZ_AP017367_1_2399742_2401505 | -
FACOAL150(ISO) | ATP + CoA + fa3 -> PPi + AMP + fa3coa | cytosol | 6.2.1.2, 6.2.1.3 | NZ_AP017367_1_2399742_2401505 | -
FACOAL160(ISO) | ATP + CoA + fa6 -> PPi + AMP + fa6coa | cytosol | 6.2.1.2, 6.2.1.3 | NZ_AP017367_1_2399742_2401505 | -
FACOAL170(anteiso) | ATP + CoA + fa12 -> PPi + AMP + fa12coa | cytosol | 6.2.1.2, 6.2.1.3 | NZ_AP017367_1_2399742_2401505 | -
FACOAL170(ISO) | ATP + CoA + fa11 -> PPi + AMP + fa11coa | cytosol | 6.2.1.2, 6.2.1.3 | NZ_AP017367_1_2399742_2401505 | -
acyl-coenzyme A ligase | ATP + CoA + Myristic acid -> PPi + H+ + AMP + Myristoyl-CoA | cytosol | 6.2.1.2, 6.2.1.3 | NZ_AP017367_1_2399742_2401505 | -
fatty-acid-CoA ligase (decanoate transport via vectoral Co-A coupling) | ATP [cytosol] + CoA [cytosol] + H+ [extracellular space] + Decanoate [extracellular space] -> PPi [cytosol] + 2 H+ [cytosol] + AMP [cytosol] + Decanoyl-CoA [cytosol] | several | 6.2.1.2, 6.2.1.3 | NZ_AP017367_1_2399742_2401505 | -
fatty-acid-CoA ligase (dodecanoate transport via vectoral Co-A coupling) | ATP [cytosol] + CoA [cytosol] + H+ [extracellular space] + ddca [extracellular space] -> PPi [cytosol] + 2 H+ [cytosol] + AMP [cytosol] + Lauroyl-CoA [cytosol] | several | 6.2.1.2, 6.2.1.3 | NZ_AP017367_1_2399742_2401505 | -
fatty-acid-CoA ligase (tetradecanoate transport via vectoral Co-A coupling) | ATP [cytosol] + CoA [cytosol] + H+ [extracellular space] + Myristic acid [extracellular space] -> PPi [cytosol] + 2 H+ [cytosol] + AMP [cytosol] + Myristoyl-CoA [cytosol] | several | 6.2.1.2, 6.2.1.3 | NZ_AP017367_1_2399742_2401505 | -
fatty-acid-CoA ligase (tetradecenoate transport via vectoral Co-A coupling) | ATP [cytosol] + CoA [cytosol] + H+ [extracellular space] + tetradecenoate [extracellular space] -> PPi [cytosol] + H+ [cytosol] + AMP [cytosol] + Tetradecenoyl-CoA [cytosol] | several | 6.2.1.2, 6.2.1.3 | NZ_AP017367_1_2399742_2401505 | -
fatty-acid-CoA ligase (hexadecanoate transport via vectoral Co-A coupling) | ATP [cytosol] + CoA [cytosol] + H+ [extracellular space] + Palmitate [extracellular space] -> PPi [cytosol] + 2 H+ [cytosol] + AMP [cytosol] + Palmitoyl-CoA [cytosol] | several | 6.2.1.2, 6.2.1.3 | NZ_AP017367_1_2399742_2401505 | -
fatty-acid-CoA ligase (hexadecenoate transport via vectoral Co-A coupling) | ATP [cytosol] + CoA [cytosol] + H+ [extracellular space] + hexadecenoate [extracellular space] -> PPi [cytosol] + H+ [cytosol] + AMP [cytosol] + Hexadecenoyl-CoA [cytosol] | several | 6.2.1.2, 6.2.1.3 | NZ_AP017367_1_2399742_2401505 | -
fatty-acid-CoA ligase (octadecanoate transport via vectoral Co-A coupling) | ATP [cytosol] + CoA [cytosol] + H+ [extracellular space] + ocdca [extracellular space] -> PPi [cytosol] + 2 H+ [cytosol] + AMP [cytosol] + strcoa [cytosol] | several | 6.2.1.2, 6.2.1.3 | NZ_AP017367_1_2399742_2401505 | -
fatty-acid-CoA ligase (octadecenoate transport via vectoral Co-A coupling) | ATP [cytosol] + CoA [cytosol] + H+ [extracellular space] + octadecenoate [extracellular space] -> PPi [cytosol] + H+ [cytosol] + AMP [cytosol] + Octadecenoyl-CoA [cytosol] | several | 6.2.1.2, 6.2.1.3 | NZ_AP017367_1_2399742_2401505 | -
fatty-acid-CoA ligase (hexanoate transport via vectoral Co-A coupling) | ATP [cytosol] + CoA [cytosol] + H+ [extracellular space] + Hexanoate [extracellular space] -> PPi [cytosol] + 2 H+ [cytosol] + AMP [cytosol] + Hexanoyl-CoA [cytosol] | several | 6.2.1.2, 6.2.1.3 | NZ_AP017367_1_2399742_2401505 | -
fatty-acid-CoA ligase (octanoate transport via vectoral Co-A coupling) | ATP [cytosol] + CoA [cytosol] + H+ [extracellular space] + octanoate [extracellular space] -> PPi [cytosol] + 2 H+ [cytosol] + AMP [cytosol] + Octanoyl-CoA [cytosol] | several | 6.2.1.2, 6.2.1.3 | NZ_AP017367_1_2399742_2401505 | -
octanoyl-CoA ligase | ATP + CoA + octanoate -> PPi + H+ + AMP + Octanoyl-CoA | cytosol | 6.2.1.2, 6.2.1.3 | NZ_AP017367_1_2399742_2401505 | -
fatty-acid--CoA ligase (octadecynoate) | ATP + CoA + octadecynoate -> PPi + AMP + Octadecynoyl-CoA | cytosol | 6.2.1.2, 6.2.1.3 | NZ_AP017367_1_2399742_2401505 | -
acyl-coenzyme A ligase | ATP + CoA + ocdca -> PPi + H+ + AMP + strcoa | cytosol | 6.2.1.2, 6.2.1.3 | NZ_AP017367_1_2399742_2401505 | -
acyl-coenzyme A ligase | ATP + CoA + ddca -> PPi + H+ + AMP + Lauroyl-CoA | cytosol | 6.2.1.2, 6.2.1.3 | NZ_AP017367_1_2399742_2401505 | -
fatty-acid--CoA ligase (decanoate), peroxisomal | ATP + CoA + Decanoate -> PPi + H+ + AMP + Decanoyl-CoA | cytosol | 6.2.1.2, 6.2.1.3 | NZ_AP017367_1_2399742_2401505 | -
fatty-acid--CoA ligase (Iso-C16:1) | ATP + CoA + Fatty acid (Iso-C16:1) <-> PPi + H+ + AMP + Iso-C16:1 CoA | cytosol | 6.2.1.2, 6.2.1.3 | NZ_AP017367_1_2399742_2401505 | -
fatty-acid--CoA ligase (anteiso-C17:1) | ATP + CoA + Fatty acid (Anteiso-C17:1) <-> PPi + H+ + AMP + Anteiso-C17:1 CoA | cytosol | 6.2.1.2, 6.2.1.3 | NZ_AP017367_1_2399742_2401505 | -
fatty-acid--CoA ligase (Iso-C17:1) | ATP + CoA + Fatty acid (Iso-C17:1) <-> PPi + H+ + AMP + Iso-C17:1 CoA | cytosol | 6.2.1.2, 6.2.1.3 | NZ_AP017367_1_2399742_2401505 | -
fatty-acid--CoA ligase (Iso-C14:0) | ATP + CoA + fa1 -> PPi + AMP + Iso-C14:0 CoA | cytosol | 6.2.1.2, 6.2.1.3 | NZ_AP017367_1_2399742_2401505 | -
fatty-acid--CoA ligase (anteiso-C15:0) | ATP + CoA + fa4 -> PPi + AMP + Anteiso-C15:0 CoA | cytosol | 6.2.1.2, 6.2.1.3 | NZ_AP017367_1_2399742_2401505 | -
fatty-acid--CoA ligase (Iso-C15:0) | ATP + CoA + fa3 -> PPi + AMP + Iso-C15:0 CoA | cytosol | 6.2.1.2, 6.2.1.3 | NZ_AP017367_1_2399742_2401505 | -
fatty-acid--CoA ligase (Iso-C16:0) | ATP + CoA + fa6 -> PPi + AMP + Iso-C16:0 CoA | cytosol | 6.2.1.2, 6.2.1.3 | NZ_AP017367_1_2399742_2401505 | -
fatty-acid--CoA ligase (Iso-C17:0) | ATP + CoA + fa11 -> PPi + AMP + Iso-C17:0 CoA | cytosol | 6.2.1.2, 6.2.1.3 | NZ_AP017367_1_2399742_2401505 | -
acyl coa transferase (c18:1(c9)) | ATP + CoA + Oleate -> PPi + H+ + AMP + cis-octadec-9-enoyl-coa | cytosol | 6.2.1.2, 6.2.1.3 | NZ_AP017367_1_2399742_2401505 | -

Subsystem: wax esters biosynthesis II